One subsystem of Lactobacillus backii strain TMW 1.1988 (Tjmoutinho/Lactobacillus), a genome-scale metabolic model of Loigolactobacillus backii: 9 reactions and 9 genes.
The model file names no subsystems; reactions are grouped by the subsystem or pathway that their identifiers have in BiGG, VMH, KEGG or MetaCyc, so a group may be only a fragment of its pathway.

1. ATP:(R)-mevalonate 5-phosphotransferase, EC 2.7.1.36
   ATP + Mevalonic acid <=> ADP + H+ + 5-phosphomevalonate  (cytosol)
   Genes: 375175_._19_._peg_._867

2. ATP:(R)-5-phosphomevalonate phosphotransferase, EC 2.7.4.2
   ATP + H+ + 5-phosphomevalonate <=> ADP + 5-diphosphomevalonate  (cytosol)
   Genes: 375175_._19_._peg_._869

3. ATP:(R)-5-diphosphomevalonate carboxy-lyase (adding ATP; isopentenyl-diphosphate-forming), EC 4.1.1.33
   ATP + 5-diphosphomevalonate => ADP + Phosphate + CO2 + Isopentenyldiphosphate  (cytosol)
   Genes: 375175_._19_._peg_._868

4. trans,trans-Farnesyl-diphosphate:isopentenyl-diphosphate farnesyltranstransferase, EC 2.5.1.29
   Isopentenyldiphosphate + Farnesyldiphosphate => PPi + H+ + Geranylgeranyl diphosphate  (cytosol)
   Genes: 375175_._19_._peg_._343 or 375175_._19_._peg_._344

5. Isopentenyl-diphosphate delta3-delta2-isomerase, EC 5.3.3.2
   Isopentenyldiphosphate <=> DMAPP  (cytosol)
   Genes: 375175_._19_._peg_._870

6. Dimethylallyl-diphosphate:isopentenyl-diphosphate, EC 2.5.1.1
   Isopentenyldiphosphate + DMAPP => PPi + H+ + Geranyldiphosphate  (cytosol)
   Genes: 375175_._19_._peg_._666

7. Geranyl-diphosphate:isopentenyl-diphosphate geranyltrans-transferase, EC 2.5.1.10
   Isopentenyldiphosphate + Geranyldiphosphate => PPi + H+ + Farnesyldiphosphate  (cytosol)
   Genes: 375175_._19_._peg_._666 or 375175_._19_._peg_._666

8. Undecaprenyl diphosphate synthase, EC 2.5.1.31
   8 Isopentenyldiphosphate + Farnesyldiphosphate <=> 8 PPi + 8 H+ + Bactoprenyl diphosphate  (cytosol)
   Genes: 375175_._19_._peg_._1009

9. (R)-Mevalonate:NAD+ oxidoreductase (CoA-acetylating), EC 1.1.1.88
   2 NAD + CoA + Mevalonic acid <=> 2 NADH + 2 H+ + HMG-CoA  (cytosol)
   Genes: 375175_._19_._peg_._8

Subsystem: Terpenoid backbone biosynthesis